One subsystem of iCN718 strain model 470.3352, a genome-scale metabolic model of Acinetobacter baumannii strain 470.3352: 4 reactions and 16 genes.

- Acetyl-CoA + ATP C10H12N5O13P3 + Bicarbonate → ADP C10H12N5O10P2 + H+ + Malonyl CoA C24H33N7O19P3S + Phosphate in the cytosol. Acetyl-CoA carboxylase (EC 6.4.1.2), encoded by (ABAYE0614 or ABAYE1537 or ABAYE1538 or ABAYE3153) and (ABAYE1537 or ABAYE2291 or ABAYE2438).
- Acyl carrier protein + Malonyl CoA C24H33N7O19P3S → Coenzyme A + Malonyl-[acyl-carrier protein] in the cytosol. Malonyl-CoA-ACP transacylase (EC 2.3.1.-, 2.3.1.0, 2.3.1.39), encoded by ABAYE2227 or ABAYE2993.
- Acyl carrier protein + Acetyl-CoA → Acetyl-ACP + Coenzyme A in the cytosol. Acetyl-CoA ACP transacylase (EC 2.3.1.-, 2.3.1.179, 2.3.1.180), encoded by ABAYE2562.
- Acyl carrier protein + Propanoyl-CoA → Coenzyme A + Propanoyl-ACP in the cytosol. PPACO, encoded by ABAYE1514 or ABAYE1706 or ABAYE2246 or (ABAYE2992 and ABAYE3250 and ABAYE2951 and ABAYE2562 and ABAYE1586).

Subsystem: Fatty acid biosynthesis